Urea cycle in Bacteroides sp 4 3 47FAA
Subsystem of AGORA2 Bacteroides sp 4 3 47FAA, a genome-scale metabolic model of Bacteroides sp 4 3 47FAA, version 2.01. It holds 6 reactions and 5 genes.

- Acetyl-CoA + L-glutamate -> N-acetyl-L-glutamate(2-) + CoA + H+ in the cytosol. N-acetylglutamate synthase (EC 2.3.1.1), encoded by 457394.3.1772.peg. MetaNetX MNXR30582.
- N(2)-acetyl-L-ornithine + H2O <-> Acetate + Ornithine in the cytosol. Acetylornithine deacetylase, reversible (EC 3.5.1.14, 3.5.1.16), encoded by 457394.3.1769_8.peg. MetaNetX MNXR30607.
- Carbamoyl phosphate + Ornithine <-> L-citrulline + H+ + phosphate in the cytosol. ornithine carbamoyltransferase (EC 2.1.3.3), encoded by 457394.3.1724_22.peg. MetaNetX MNXR51003.
- 2-acetamido-5-oxopentanoate + NADP+ + phosphate <-> N-acetyl-L-gamma-glutamyl phosphate(3-) + H+ + NADPH in the cytosol. N-acetyl-g-glutamyl-phosphate reductase (EC 1.2.1.38), encoded by 457394.3.107_5.peg. MetaNetX MNXR571.
- L-arginine + H2O -> Ornithine + Urea in the cytosol. Arginase (EC 3.5.3.1), encoded by 457394.3.peg.2485. Rhea 20572; KEGG R00551; MetaNetX MNXR95945.
- L-Glutamate 5-semialdehyde -> 1-Pyrroline-5-carboxylate + H2O + H+ in the cytosol. L-Glutamate 5-Semialdehyde Dehydratase (Spontaneous), no gene assigned. Rhea 28237; KEGG R03314; MetaNetX MNXR99897.

Genes: 457394.3.1772.peg, 457394.3.1769_8.peg, 457394.3.107_5.peg, 457394.3.peg.2485, 457394.3.1724_22.peg